Lipopolysaccharide Biosynthesis / Recycling in Klebsiella pneumoniae strain iKP_SK1193
Subsystem of iYL1228 strain model iKP_SK1193, a genome-scale metabolic model of Klebsiella pneumoniae strain iKP_SK1193. It holds 43 reactions and 30 genes.

- ATP C10H12N5O13P3 [cytosol] + Core oligosaccharide lipid A [cytosol] + H2O [cytosol] => ADP C10H12N5O10P2 [cytosol] + Core oligosaccharide lipid A [periplasm] + H+ [cytosol] + Phosphate [cytosol]. Core oligosaccharide lipid A transport via ABC system (periplasm), encoded by KPSK_02267.
- Core oligosaccharide lipid A + Undecaprenyl phosphate-4-amino-4-deoxy-L-arabinose => 4-Amino-4-deoxy-L-arabinose modified core oligosaccharide lipid A + Undecaprenyl phosphate in the periplasm. 4-amino-4-deoxy-L-arabinotransferase (LPS lipid A modification, periplasmic face of membrane)), encoded by KPSK_01832.
- Undecaprenyl phosphate [periplasm] => Undecaprenyl phosphate [cytosol]. Undecaprenyl phosphate transport (cytoplasm to periplasm), no gene assigned.
- Undecaprenyl phosphate + Uridine 5''-diphospho-{beta}-4-deoxy-4-formamido-L-arabinose => Undecaprenyl phosphate-4-amino-4-formyl-L-arabinose + UDP C9H11N2O12P2 in the cytosol. Undecaprenyl phosphate-L-Ara4FN transferase, encoded by KPSK_01835.
- H2O + Undecaprenyl phosphate-4-amino-4-formyl-L-arabinose => Formate + Undecaprenyl phosphate-4-amino-4-deoxy-L-arabinose in the cytosol. Undecaprenyl phosphate-L-Ara4FN formylase, no gene assigned.
- Undecaprenyl-diphospho N-acetylglucosamine-N-acetylmannosaminuronate-N-acetamido-4,6-dideoxy-D-galactose [cytosol] => Undecaprenyl-diphospho N-acetylglucosamine-N-acetylmannosaminuronate-N-acetamido-4,6-dideoxy-D-galactose [periplasm]. Enterobacterial common antigen transferase (flippase, cytoplasm to periplasm), encoded by KPSK_04286.
- 2 Undecaprenyl-diphospho N-acetylglucosamine-N-acetylmannosaminuronate-N-acetamido-4,6-dideoxy-D-galactose => (enterobacterial common antigen)x2 undecaprenyl-diphosphate + H+ + Undecaprenyl diphosphate in the periplasm. Enterobacterial common antigen polymerase (periplasm), encoded by KPSK_04279 and KPSK_04288.
- (enterobacterial common antigen)x2 undecaprenyl-diphosphate + Undecaprenyl-diphospho N-acetylglucosamine-N-acetylmannosaminuronate-N-acetamido-4,6-dideoxy-D-galactose => (enterobacterial common antigen)x3 undecaprenyl-diphosphate + H+ + Undecaprenyl diphosphate in the periplasm. Enterobacterial common antigen polymerase (periplasm), encoded by KPSK_04279 and KPSK_04288.
- (enterobacterial common antigen)x3 undecaprenyl-diphosphate + Undecaprenyl-diphospho N-acetylglucosamine-N-acetylmannosaminuronate-N-acetamido-4,6-dideoxy-D-galactose => (enterobacterial common antigen)x4 undecaprenyl-diphosphate + H+ + Undecaprenyl diphosphate in the periplasm. Enterobacterial common antigen polymerase (periplasm), encoded by KPSK_04279 and KPSK_04288.
- Nicotinamide adenine dinucleotide + UDPgalacturonate <=> 2 H+ + Nicotinamide adenine dinucleotide - reduced + UDP-D-glucuronate in the cytosol. UDP-galacturonate 4-epimerase, encoded by KPSK_00721.
- Nicotinamide adenine dinucleotide + UDP-D-glucuronate => CO2 + Nicotinamide adenine dinucleotide - reduced + UDP-4-keto-pyranose in the cytosol. UDP-glucuronate C-4'' decarboxylase (EC 1.1.1.305), encoded by KPSK_01834.
- L-Glutamate + UDP-4-keto-pyranose <=> 2-Oxoglutarate + Uridine 5''-diphospho-{beta}-4-deoxy-4-amino-L-arabinose in the cytosol. UDP-4''-ketopentose:UDP-4-amino-4-deoxy-L-arabinose aminotransferase (EC 2.6.1.87), encoded by KPSK_01836.
- 10-Formyltetrahydrofolate + Uridine 5''-diphospho-{beta}-4-deoxy-4-amino-L-arabinose => H+ + 5,6,7,8-Tetrahydrofolate + Uridine 5''-diphospho-{beta}-4-deoxy-4-formamido-L-arabinose in the cytosol. UDP-L-Ara4N formyltransferase (EC 2.1.2.13), encoded by KPSK_01834.
- KDO(2)-lipid IV(A) [periplasm] => KDO(2)-lipid IV(A) [extracellular space]. KDO(2)-lipid IV A transport via vector (periplasm to extracellular), no gene assigned.
- D-Arabinose 5-phosphate + H2O + Phosphoenolpyruvate => 3-Deoxy-D-manno-octulosonate 8-phosphate + Phosphate in the cytosol. 3-deoxy -D-manno-octulosonic -acid 8-phosphate synthase (EC 2.5.1.55), encoded by KPSK_01058.
- H2O + 3-Deoxy-D-manno-octulosonate 8-phosphate => 3-Deoxy-D-manno-2-octulosonate + Phosphate in the cytosol. 3-deoxy-manno-octulosonate-8-phosphatase (EC 3.1.3.45), encoded by KPSK_03652.
- CTP C9H12N3O14P3 + 3-Deoxy-D-manno-2-octulosonate => CMP-3-deoxy-D-manno-octulosonate + Diphosphate in the cytosol. 3-deoxy-manno-octulosonate cytidylyltransferase (EC 2.7.7.38), encoded by KPSK_02263.
- CMP-3-deoxy-D-manno-octulosonate + 2,3,2'3'-Tetrakis(beta-hydroxymyristoyl)-D-glucosaminyl-1,6-beta-D-glucosamine 1,4'-bisphosphate => CMP C9H12N3O8P + H+ + KDO-lipid IV(A) in the cytosol. 3-deoxy-D-manno-octulosonic acid transferase (EC 2.4.99.12), encoded by KPSK_01960.
- CMP-3-deoxy-D-manno-octulosonate + KDO-lipid IV(A) => CMP C9H12N3O8P + H+ + KDO(2)-lipid IV(A) in the cytosol. 3-deoxy-D-manno-octulosonic acid transferase (EC 2.4.99.13), encoded by KPSK_01960.
- Dodecanoyl-ACP (n-C12:0ACP) + KDO(2)-lipid IV(A) => Acyl carrier protein + KDO(2)-lipid IV(A) with laurate in the cytosol. Endotoxin Synthesis (lauroyl transferase) (EC 2.3.1.241), encoded by KPSK_02104.
- (R)-3-Hydroxytetradecanoyl-[acyl-carrier protein] + UDP-N-acetyl-D-glucosamine <=> Acyl carrier protein + UDP-3-O-(3-hydroxytetradecanoyl)-N-acetylglucosamine in the cytosol. UDP-N-acetylglucosamine acyltransferase (EC 2.3.1.129), encoded by KPSK_00657.
- H2O + UDP-3-O-(3-hydroxytetradecanoyl)-N-acetylglucosamine => Acetate + UDP-3-O-(3-hydroxytetradecanoyl)-D-glucosamine in the cytosol. UDP-3-O-acetylglucosamine deacetylase (EC 3.5.1.108), encoded by KPSK_00562.
- (R)-3-Hydroxytetradecanoyl-[acyl-carrier protein] + UDP-3-O-(3-hydroxytetradecanoyl)-D-glucosamine => Acyl carrier protein + H+ + UDP-2,3-bis(3-hydroxytetradecanoyl)glucosamine in the cytosol. UDP-3-O-(3-hydroxymyristoyl)glucosamine acyltransferase (EC 2.3.1.191), encoded by KPSK_00655.
- 2,3-Bis(3-hydroxytetradecanoyl)-beta-D-glucosaminyl 1-phosphate + UDP-2,3-bis(3-hydroxytetradecanoyl)glucosamine => H+ + Lipid A Disaccharide + UDP C9H11N2O12P2 in the cytosol. Lipid A disaccaride synthase (EC 2.4.1.182), encoded by KPSK_00658.
- H2O + UDP-2,3-bis(3-hydroxytetradecanoyl)glucosamine => 2 H+ + 2,3-Bis(3-hydroxytetradecanoyl)-beta-D-glucosaminyl 1-phosphate + UMP C9H11N2O9P in the cytosol. UDP-sugar hydrolase (EC 3.6.1.54), encoded by KPSK_01808.
- KDO(2)-lipid IV(A) with laurate + Myristoyl-ACP (n-C14:0ACP) => Acyl carrier protein + KDO(2)-lipid (A) in the cytosol. Endotoxin Synthesis (myristoyl transferase) (EC 2.3.1.243), encoded by KPSK_04384.
- ADP-L-glycero-D-manno-heptose + KDO(2)-lipid (A) => ADP C10H12N5O10P2 + H+ + Heptosyl-kdo2-lipidA in the cytosol. Heptosyltransferase I (LPS core synthesis) (EC 2.4), encoded by KPSK_01951.
- ADP-L-glycero-D-manno-heptose + Heptosyl-kdo2-lipidA => ADP C10H12N5O10P2 + H+ + Heptosyl-heptosyl-kdo2-lipidA in the cytosol. Heptosyltransferase II (LPS core synthesis) (EC 2), encoded by KPSK_01950.
- ATP C10H12N5O13P3 [cytosol] + H2O [cytosol] + KDO(2)-lipid (A) [cytosol] => ADP C10H12N5O10P2 [cytosol] + H+ [cytosol] + KDO(2)-lipid (A) [periplasm] + Phosphate [cytosol]. Lipid A transport via ABC system (periplasm), encoded by KPSK_02267.
- KDO(2)-lipid (A) + Phosphatidylethanolamine (dihexadec-9enoyl, n-C16:1) => 1,2-Diacyl-sn-glycerol (dihexadec-9-enoyl, n-C16:1) + Phosphoethanolamine KDO(2)-lipid (A) in the periplasm. Phosphoethanolamine transferase (c-C16:1), encoded by KPSK_01892.
- KDO(2)-lipid (A) + Phosphatidylethanolamine (dioctadec-11-enoyl, n-C18:1) => 1,2-Diacyl-sn-glycerol (dioctadec-11-enoyl, n-C18:1) + Phosphoethanolamine KDO(2)-lipid (A) in the periplasm. Phosphoethanolamine transferase (c-C16:1), encoded by KPSK_01892.
- Cis-hexadec-9-enoyl-[acyl-carrier protein] (n-C16:1) + KDO(2)-lipid IV(A) => Acyl carrier protein + KDO(2)-lipid IV(A) with palmitoleoyl in the cytosol. Endotoxin Synthesis (palmitoleoyl ACP), encoded by KPSK_02873.
- KDO(2)-lipid IV(A) with palmitoleoyl + Myristoyl-ACP (n-C14:0ACP) => Acyl carrier protein + Cold adapted KDO(2)-lipid (A) in the cytosol. Endotoxin Synthesis (myristoyl transferase), encoded by KPSK_04384.
- ATP C10H12N5O13P3 [cytosol] + H2O [cytosol] + Cold adapted KDO(2)-lipid (A) [cytosol] => ADP C10H12N5O10P2 [cytosol] + H+ [cytosol] + Cold adapted KDO(2)-lipid (A) [periplasm] + Phosphate [cytosol]. Lipid (cold) A transport via ABC system (periplasm), encoded by KPSK_02267.
- Cold adapted KDO(2)-lipid (A) [periplasm] => Cold adapted KDO(2)-lipid (A) [extracellular space]. Cold lipid A transport via vector (periplasm to extracellular), no gene assigned.
- Core oligosaccharide lipid A + H+ + Hexadecanoate (n-C16:0) => H2O + Hepta-acylated core oligosaccharide lipid A (E. coli) in the extracellular space. Core oligosaccharide lipid A:hexadecanoate transferase (n-C16:0) (extracellular membrane), encoded by KPSK_01396.
- H+ + Hexadecanoate (n-C16:0) + KDO(2)-lipid (A) => H2O + Hepta-acylated KDO(2)-lipid (A) in the extracellular space. Lipid A:hexadecanoate transferase (n-C16:0) (extracellular membrane), encoded by KPSK_01396.
- Sedoheptulose 7-phosphate => D-Glycero-D-manno-heptose 7-phosphate in the cytosol. Sedoheptulose 7-phosphate isomerase (EC 5.3.1.28), encoded by KPSK_01552.
- ATP C10H12N5O13P3 + D-Glycero-D-manno-heptose 7-phosphate => ADP C10H12N5O10P2 + D-Glycero-D-manno-heptose 1,7-bisphosphate + H+ in the cytosol. D-glycero-D-manno-heptose 7-phosphate kinase, encoded by KPSK_02618.
- D-Glycero-D-manno-heptose 1,7-bisphosphate + H2O => D-Glycero-D-manno-heptose 1-phosphate + Phosphate in the cytosol. D-glycero-D-manno-heptose 1,7-bisphosphate phosphatase, encoded by KPSK_00677.
- ATP C10H12N5O13P3 + D-Glycero-D-manno-heptose 1-phosphate + H+ => ADP-D-glycero-D-manno-heptose + Diphosphate in the cytosol. D-glycero-D-manno-hepose 1-phosphate adenyltransferase (EC 2.7.7.70), encoded by KPSK_02618.
- ADP-D-glycero-D-manno-heptose => ADP-L-glycero-D-manno-heptose in the cytosol. ADP-D-glycero-D-manno-heptose epimerase (EC 5.1.3.20), encoded by KPSK_01949.
- ADP-L-glycero-D-manno-heptose + Phospho-heptosyl-heptosyl-kdo2-lipidA => ADP C10H12N5O10P2 + H+ + Heptosyl-phospho-heptosyl-heptosyl-kdo2-lipidA in the cytosol. Heptosyltransferase III (LPS core synthesis), encoded by KPSK_01956.